One subsystem of Path2Models BMID000000140448, a genome-scale metabolic model of Coriobacterium glomerans (strain ATCC 49209 / DSM 20642 / JCM 10262 / PW2): 33 reactions and 40 genes.
The model assigns no subsystems; reactions are grouped by the KEGG pathway of their KEGG reaction, so a group may be only a fragment of its pathway. Arrows are two-way because the pipeline did not curate directions.

1. L-Glutamate:ammonia ligase (ADP-forming), EC 6.3.1.2
   H(+) + L-glutamine zwitterion + ADP + phosphate <-> NH4(+) + ATP + L-glutamate  (intracellular)
   Genes: Corgl_1417 or Corgl_1455 or MetaCyc_GH6A_1466_MONOMER or MetaCyc_GH6A_1504_MONOMER

2. L-glutamate:NAD+ oxidoreductase (deaminating), EC 1.4.1.2, 1.4.1.3, 1.4.1.4
   H2O + NAD(+) + L-glutamate <-> H(+) + NADH(2-) + NH4(+) + 2-oxoglutarate  (intracellular)
   Genes: Corgl_0794 or Corgl_0803 or Corgl_0545 or Corgl_1746

3. L-Glutamate:NADP+ oxidoreductase (deaminating), EC 1.4.1.13, 1.4.1.2, 1.4.1.3, 1.4.1.4
   H2O + NADP(+) + L-glutamate <-> H(+) + NH4(+) + 2-oxoglutarate + NADPH  (intracellular)
   Genes: Corgl_0794 or Corgl_0803 or Corgl_0545 or Corgl_1746 or MetaCyc_GH6A_814_MONOMER or MetaCyc_GH6A_825_MONOMER

4. L-erythro-4-hydroxyglutamate:2-oxoglutarate aminotransferase, EC 2.6.1.1, 2.6.1.23
   2-oxoglutarate + 4-hydroxy-L-glutamate(1-) <-> L-glutamate + D-4-hydroxy-2-oxoglutarate  (intracellular)
   Genes: Corgl_0545

5. D-4-Hydroxy-2-oxoglutarate glyoxylate-lyase, EC 4.1.1.3, 4.1.2.14, 4.1.3.16
   pyruvate + glyoxylate <-> D-4-hydroxy-2-oxoglutarate  (intracellular)
   Genes: Corgl_0582 or Corgl_0691 or Corgl_1545

6. D-Aspartate:2-oxoglutarate aminotransferase, EC 2.6.1.21
   4-hydroxy-L-glutamate(1-) + oxaloacetate <-> D-4-hydroxy-2-oxoglutarate + D-aspartate(1-)  (intracellular)
   Genes: Corgl_0545

7. acetyl-CoA:L-glutamate N-acetyltransferase, EC 2.1.4.1, 2.3.1.1
   H(+) + CoA + N-acetyl-L-glutamate(2-) <-> acetyl-CoA(4-) + L-glutamate  (intracellular)
   Genes: Corgl_1411 or MetaCyc_GH6A_1459_MONOMER

8. N2-Acetyl-L-ornithine:L-glutamate N-acetyltransferase, EC 2.3.1.35
   L-ornithinium(1+) + N-acetyl-L-glutamate(2-) <-> N(2)-acetyl-L-ornithine zwitterion + L-glutamate  (intracellular)
   Genes: Corgl_1411 or MetaCyc_GH6A_1459_MONOMER

9. N2-Acetyl-L-ornithine amidohydrolase, EC 3.5.1.14, 3.5.1.16
   H2O + N(2)-acetyl-L-ornithine zwitterion <-> L-ornithinium(1+) + acetate  (intracellular)
   Genes: Corgl_1411 or MetaCyc_GH6A_1377_MONOMER

10. Carbamoyl-phosphate:L-ornithine carbamoyltransferase, EC 2.1.3.3
   H(+) + L-citrulline zwitterion + phosphate <-> L-ornithinium(1+) + carbamoyl phosphate(2-)  (intracellular)
   Genes: Corgl_0749 or MetaCyc_GH6A_768_MONOMER

11. ATP:carbamate phosphotransferase, EC 2.7.2.2
   2 H(+) + carbamoyl phosphate(2-) + ADP <-> CO(2) + NH4(+) + ATP  (intracellular)
   Genes: Corgl_1631 or MetaCyc_GH6A_1681_MONOMER

12. Carbon-dioxide:ammonia ligase (ADP-forming,carbamate-phosphorylating), EC 6.3.4.16
   3 H(+) + carbamoyl phosphate(2-) + 2 ADP + phosphate <-> CO(2) + NH4(+) + H2O + 2 ATP  (intracellular)
   Genes: Corgl_1631 or MetaCyc_GH6A_1818_MONOMER or MetaCyc_GH6A_1819_MONOMER

13. S-adenosyl-L-methionine carboxy-lyase [(5-deoxy-5-adenosyl)(3-aminopropyl)methylsulfonium-forming], EC 4.1.1.50
   H(+) + S-adenosyl-L-methionine <-> CO(2) + S-adenosylmethioninaminium  (intracellular)

14. S-adenosylmethioninamine:spermidine 3-aminopropyltransferase, EC 2.5.1.16, 2.5.1.22
   H(+) + 5'-S-methyl-5'-thioadenosine + spermine(4+) <-> spermidine(3+) + S-adenosylmethioninaminium  (intracellular)
   Genes: MetaCyc_GH6A_610_MONOMER

15. L-Arginine iminohydrolase, EC 3.5.3.15, 3.5.3.6
   H2O + L-argininium(1+) <-> NH4(+) + L-citrulline zwitterion  (intracellular)
   Genes: Corgl_0748 or MetaCyc_GH6A_767_MONOMER

16. L-Arginine,NADPH:oxygen oxidoreductase (nitric-oxide-forming), EC 1.14.13.165, 1.14.13.39
   4 H2O + 2 L-citrulline zwitterion + 2 nitric oxide + 3 NADP(+) <-> H(+) + 4 dioxygen + 3 NADPH + 2 L-argininium(1+)  (intracellular)
   Genes: Corgl_0748 or MetaCyc_GH6A_386_MONOMER

17. 2-(Nomega-L-arginino)succinate arginine-lyase (fumarate-forming), EC 4.3.2.1
   L-argininium(1+) + fumarate(2-) <-> (N(omega)-L-arginino)succinate(1-)  (intracellular)
   Genes: Corgl_1206 or MetaCyc_GH6A_1243_MONOMER

18. L-Citrulline:L-aspartate ligase (AMP-forming), EC 6.3.4.5
   H(+) + diphosphate(3-) + AMP + (N(omega)-L-arginino)succinate(1-) <-> L-citrulline zwitterion + ATP + L-aspartate(1-)  (intracellular)

19. N-(omega)-Hydroxyarginine,NADPH:oxygen oxidoreductase (nitric-oxide-forming), EC 1.14.13.165, 1.14.13.39
   H(+) + 2 H2O + 2 L-citrulline zwitterion + 2 nitric oxide + NADP(+) <-> 2 H(+) + 2 N(omega)-hydroxyarginine + 2 dioxygen + NADPH  (intracellular)
   Genes: MetaCyc_GH6A_386_MONOMER

20. L-Arginine,NADPH:oxygen oxidoreductase (N-(omega)-hydroxyarginine-forming), EC 1.14.13.165, 1.14.13.39
   H(+) + dioxygen + NADPH + L-argininium(1+) <-> H(+) + N(omega)-hydroxyarginine + H2O + NADP(+)  (intracellular)
   Genes: MetaCyc_GH6A_386_MONOMER

21. N-acetyl-L-glutamate-5-semialdehyde:NADP+ 5-oxidoreductase (phosphrylating), EC 1.2.1.38
   H(+) + N-acetyl-L-gamma-glutamyl phosphate(3-) + NADPH <-> 2-acetamido-5-oxopentanoate + NADP(+) + phosphate  (intracellular)
   Genes: Corgl_1412 or MetaCyc_GH6A_1460_MONOMER

22. N2-Acetyl-L-ornithine:2-oxoglutarate aminotransferase, EC 2.6.1.11
   2-oxoglutarate + N(2)-acetyl-L-ornithine zwitterion <-> 2-acetamido-5-oxopentanoate + L-glutamate  (intracellular)
   Genes: MetaCyc_GH6A_1457_MONOMER

23. ATP:L-glutamate 5-phosphotransferase, EC 2.7.2.11
   ATP + L-glutamate <-> L-gamma-glutamyl phosphate(2-) + ADP  (intracellular)
   Genes: Corgl_0669 or MetaCyc_GH6A_688_MONOMER

24. L-glutamate-5-semialdehyde:NADP+ 5-oxidoreductase (phosphorylating), EC 1.2.1.41
   H(+) + L-gamma-glutamyl phosphate(2-) + NADPH <-> L-glutamic 5-semialdehyde zwitterion + NADP(+) + phosphate  (intracellular)
   Genes: Corgl_0670 or MetaCyc_GH6A_689_MONOMER

25. R03314
   H(+) + H2O + (S)-1-pyrroline-5-carboxylate <-> L-glutamic 5-semialdehyde zwitterion  (intracellular)

26. L-Proline:NADP+ 5-oxidoreductase, EC 1.5.1.2
   2 H(+) + (S)-1-pyrroline-5-carboxylate + NADPH <-> L-proline + NADP(+)  (intracellular)
   Genes: Corgl_0236 or MetaCyc_GH6A_245_MONOMER

27. trans-4-Hydroxy-L-proline:NADP+ 5-oxidoreductase, EC 1.5.1.12, 1.5.1.2
   H(+) + H(+) + NADPH + 1-pyrroline-3-hydroxy-5-carboxylate <-> NADP(+) + trans-4-hydroxy-L-proline zwitterion  (intracellular)
   Genes: Corgl_0236

28. trans-4-Hydroxy-L-proline:NAD+ 5-oxidoreductase, EC 1.5.1.12, 1.5.1.2
   H(+) + H(+) + NADH(2-) + 1-pyrroline-3-hydroxy-5-carboxylate <-> NAD(+) + trans-4-hydroxy-L-proline zwitterion  (intracellular)
   Genes: Corgl_0236

29. trans-4-Hydroxy-L-proline:(acceptor) oxidoreductase, EC 1.5.-.-, 1.5.1.12, 1.5.99.8
   H(+) + FADH2 + 1-pyrroline-3-hydroxy-5-carboxylate <-> trans-4-hydroxy-L-proline zwitterion + FAD  (intracellular)
   Genes: Corgl_0236

30. L-Proline:NAD+ 5-oxidoreductase, EC 1.5.1.2, 1.5.99.8
   H(+) + H(+) + NADH(2-) + (S)-1-pyrroline-5-carboxylate <-> L-proline + NAD(+)  (intracellular)
   Genes: Corgl_0236

31. L-proline:(acceptor) oxidoreductase, EC 1.5.99.8
   H(+) + AH2 + (S)-1-pyrroline-5-carboxylate <-> L-proline + an oxidized electron acceptor  (intracellular)
   Genes: Corgl_0236

32. L-Glutamine amidohydrolase, EC 1.4.1.13, 1.4.7.1, 3.5.1.2, 3.5.1.38, 4.3.3.6, 6.3.5.4, 6.3.5.5
   H2O + L-glutamine zwitterion <-> NH4(+) + L-glutamate  (intracellular)
   Genes: Corgl_1417 or Corgl_1455 or MetaCyc_GH6A_166_MONOMER or MetaCyc_GH6A_1818_MONOMER or MetaCyc_GH6A_1819_MONOMER

33. ATP:N-acetyl-L-glutamate 5-phosphotransferase, EC 2.7.2.8
   ATP + N-acetyl-L-glutamate(2-) <-> N-acetyl-L-gamma-glutamyl phosphate(3-) + ADP  (intracellular)
   Genes: Corgl_1410 or MetaCyc_GH6A_1458_MONOMER

Subsystem: Arginine and proline metabolism